One subsystem of AGORA2 Clostridium bolteae 90B7, a genome-scale metabolic model of Clostridium bolteae 90B7, version 2.01: 17 reactions and 29 genes.

1. aconitase (half-reaction A, Citrate hydro-lyase), EC 4.2.1.3
   Citrate <=> cis-Aconitate + H2O  (cytosol)
   Genes: WP_002565139.1

2. aconitase (half-reaction B, Isocitrate hydro-lyase), EC 4.2.1.3
   cis-Aconitate + H2O <=> Isocitrate  (cytosol)
   Genes: WP_002565139.1

3. isocitrate dehydrogenase NAD irreversible
   Isocitrate + NAD+ => 2-Oxoglutarate + CO2 + NADH  (cytosol)

4. isocitrate dehydrogenase (NADP), EC 1.1.1.42
   Isocitrate + NADP+ <=> 2-Oxoglutarate + CO2 + NADPH  (cytosol)

5. 2-oxoglutarate synthase (rev), EC 1.2.7.3
   CO2 + Reduced ferredoxin + Succinyl-CoA <=> 2-Oxoglutarate + CoA + Oxidized ferredoxin + H+  (cytosol)
   Genes: (HMPREF1096_RS03360 or HMPREF1096_RS18380 or HMPREF1096_RS22120) or (HMPREF1096_RS18390 or HMPREF1096_RS03350 or HMPREF1096_RS22110) or (HMPREF1096_RS03355 or HMPREF1096_RS18385 or HMPREF1096_RS22115) or (HMPREF1096_RS22125 or HMPREF1096_RS03365)

6. Citrate Lyase, EC 4.1.3.6
   Citrate => Acetate + Oxaloacetate  (cytosol)
   Genes: HMPREF1096_RS02885 or HMPREF1096_RS02880 or HMPREF1096_RS02890

7. Malate Dehydrogenase, EC 1.1.1.299, 1.1.1.37
   L-malate + NAD+ <=> H+ + NADH + Oxaloacetate  (cytosol)
   Genes: (WP_002564977.1 or WP_002567315.1) or (WP_002567315.1 or WP_002564977.1)

8. ITP oxaloacetate carboxy lyase adding ITP phosphoenolpyruvate forming, irreversible
   ITP(3-) + Oxaloacetate => CO2 + IDP(3-) + Phosphoenolpyruvate  (cytosol)
   Genes: HMPREF1096_RS14365 or WP_002567100.1

9. phosphoenolpyruvate carboxykinase, EC 4.1.1.49
   ATP + Oxaloacetate <=> ADP + CO2 + Phosphoenolpyruvate  (cytosol)
   Genes: HMPREF1096_RS14555

10. Oxaloacetate synthase, reversible, EC 2.3.3.1, 2.3.3.3, 4.1.3.7
   Citrate + CoA + H+ <=> Acetyl-CoA + H2O + Oxaloacetate  (cytosol)
   Genes: (HMPREF1096_RS17590 or HMPREF1096_RS01945) or (WP_002568330.1 or HMPREF1096_RS20565)

11. succinate dehyrdogenase, EC 1.3.99.1
   FADH2 + Ubiquinone-8 <=> FAD + Ubiquinol-8  (cytosol)
   Genes: (HMPREF1096_RS11650 or HMPREF1096_RS22255) and unknown gene

12. fumarate reductase, EC 1.3.99.1
   Fumarate + Menaquinol 8 => Menaquinone 8 + Succinate  (cytosol)
   Genes: (HMPREF1096_RS11650 or HMPREF1096_RS22255) or ((HMPREF1096_RS22255 or HMPREF1096_RS11650) and unknown gene)

13. succinate dehydrogenase, EC 1.3.5.2
   FAD + Succinate <=> FADH2 + Fumarate  (cytosol)
   Genes: unknown genes and (HMPREF1096_RS11650 or HMPREF1096_RS22255)

14. fumarate reductase, EC 1.3.99.1
   2-Demethylmenaquinol 8 + Fumarate => 2-Demethylmenaquinone 8 + Succinate  (cytosol)
   Genes: (HMPREF1096_RS11650 or HMPREF1096_RS22255) or (unknown gene and (HMPREF1096_RS11650 or HMPREF1096_RS22255))

15. succinate dehydrogenase (irreversible), EC 1.3.5.2
   Ubiquinone-8 + Succinate => Fumarate + Ubiquinol-8  (cytosol)
   Genes: (HMPREF1096_RS11650 or HMPREF1096_RS22255) or ((HMPREF1096_RS11650 or HMPREF1096_RS22255) and unknown gene)

16. fumarate reductase, EC 1.3.99.1
   Fumarate + Ubiquinol-8 => Ubiquinone-8 + Succinate  (cytosol)

17. Fumarase, EC 4.2.1.2
   Fumarate + H2O <=> L-malate  (cytosol)
   Genes: (HMPREF1096_RS25505 or HMPREF1096_RS25500) or WP_002569313.1

Subsystem: Citric acid cycle